Sulfur cycle - Yokenella regensburgei
KEGG pathway yre01320
Organism: Yokenella regensburgei (Prokaryotes > Bacteria > Enterobacteria > Yokenella)
Projected from a reference pathway through KEGG orthologs, so not all of it need apply to this organism.
Class: Pathway map

Assimilatory sulfate reduction, sulfate => H2S (module M00176, complete in this genome)
Step 1: Sulfate => Adenylyl sulfate. ATP + Sulfate <=> Diphosphate + Adenylyl sulfate (R00529, EC 2.7.7.4). Catalysed by sulfate adenylyltransferase subunit 1: cysN (HEC60_13445); sulfate adenylyltransferase subunit 2: cysD (HEC60_13450).
Step 2: Adenylyl sulfate => 3'-Phosphoadenylyl sulfate. ATP + Adenylyl sulfate <=> ADP + 3'-Phosphoadenylyl sulfate (R00509, EC 2.7.1.25). Catalysed by adenylylsulfate kinase: cysC (HEC60_13440).
Step 3: 3'-Phosphoadenylyl sulfate => Sulfite. Thioredoxin + 3'-Phosphoadenylyl sulfate <=> Thioredoxin disulfide + Sulfite + Adenosine 3',5'-bisphosphate (R02021, EC 1.8.4.8). Catalysed by phosphoadenosine phosphosulfate reductase: cysH (HEC60_13460).
Step 4: Sulfite => Hydrogen sulfide. Hydrogen sulfide + 3 NADP+ + 3 H2O <=> Sulfite + 3 NADPH + 3 H+ (R00858, EC 1.8.1.2). Catalysed by sulfite reductase (NADPH) flavoprotein alpha-component: cysJ (HEC60_13470); sulfite reductase (NADPH) hemoprotein beta-component: cysI (HEC60_13465).

Further reactions
  Hydrogen sulfide => L-Cysteine. O-Acetyl-L-serine + Hydrogen sulfide <=> L-Cysteine + Acetate (R00897, EC 2.5.1.47). Catalysed by cysteine synthase: HEC60_23085.
  Links Tetrathionate and Thiosulfate. Tetrathionate + 2 e- <=> 2 Thiosulfate (R10150). Catalysed by tetrathionate reductase subunit A: ttrA (HEC60_05050); tetrathionate reductase subunit B: ttrB (HEC60_05040); tetrathionate reductase subunit C: ttrC (HEC60_05045).

Modules complete in this genome
  Cysteine biosynthesis, serine => cysteine (M00021)
  Assimilatory sulfate reduction, sulfate => H2S (M00176)
